Organism: Mus musculus
Category: Metabolic

Description:
A triglyceride (TG, triacylglycerol, TAG, or triacylglyceride) is an ester derived from glycerol and three fatty acids. Triglycerides are the main constituents of body fat in humans and other animals, as well as vegetable fat. They are also present in the blood to enable the bidirectional transference of adipose fat and blood glucose from the liver, and are a major component of human skin oils (Wikipedia). De novo biosynthesis of triglycerides is also known as the phosphatidic acid pathway, and it is mainly associated with the liver and adipose tissue. All membrane-localized enzymes are coloured dark green in the image. First, dihydroxyacetone phosphate (or glycerone phosphate) from glycolysis is used by the cytosolic enzyme glycerol-3-phosphate dehydrogenase [NAD(+)] to synthesize sn-glycerol 3-phosphate. Second, the mitochondrial outer membrane enzyme glycerol-3-phosphate acyltransferase esterifies an acyl-group to the sn-1 position of sn-glycerol 3-phosphate to form 1-acyl-sn-glycerol 3-phosphate (lysophosphatidic acid or LPA). The next three steps are localized to the endoplasmic reticulum membrane. The enzyme 1-acyl-sn-glycerol-3-phosphate acyltransferase converts LPA into phosphatidic acid (1,2-diacyl-sn-glycerol 3-phosphate) by esterifying an acyl-group to the sn-2 position of the glycerol backbone. Next, magnesium-dependent phosphatidate phosphatase catalyzes the conversion of phosphatidic acid into diacylglycerol. Last, the enzyme diacylglycerol O-acyltransferase synthesizes triacylglycerol from diacylglycerol and a fatty acyl-CoA.

Reactions and transport:
1. NADH + Dihydroxyacetone phosphate + Hydrogen Ion => NAD + Glycerol 3-phosphate; enzyme: Glycerol-3-phosphate dehydrogenase [NAD(+)], cytoplasmic (Gpd1)
2. Glycerol 3-phosphate + cis-Vaccenoyl-CoA => Coenzyme A + LPA(18:1(11Z)/0:0); enzyme: Glycerol-3-phosphate acyltransferase 1, mitochondrial (Gpam)
3. Transport: LPA(18:1(11Z)/0:0) [Mitochondrial Outer Membrane] => LPA(18:1(11Z)/0:0) [Endoplasmic Reticulum Membrane]
4. Eicosanoyl-CoA + LPA(18:1(11Z)/0:0) => Coenzyme A + PA(18:1(11Z)/20:0); enzyme: 1-acyl-sn-glycerol-3-phosphate acyltransferase beta (Agpat2)
5. Water + PA(18:1(11Z)/20:0) => DG(18:1(11Z)/20:0/0:0) + Phosphate; enzyme: Phosphatidate phosphatase LPIN1 (Lpin1)
6. DG(18:1(11Z)/20:0/0:0) + Arachidonyl-CoA => Coenzyme A + TG(18:1(11Z)/20:0/20:4(5Z,8Z,11Z,14Z)); enzyme: Diacylglycerol O-acyltransferase 1 (Dgat1)

Linked pathways:
Glycolysis via Dihydroxyacetone phosphate

Proteins:
Diacylglycerol O-acyltransferase 1 (Dgat1, Q9Z2A7); Glycerol-3-phosphate acyltransferase 1, mitochondrial (Gpam, Q61586); Phosphatidate phosphatase LPIN1 (Lpin1, Q91ZP3); 1-acyl-sn-glycerol-3-phosphate acyltransferase beta (Agpat2, Q8K3K7); Glycerol-3-phosphate dehydrogenase [NAD(+)], cytoplasmic (Gpd1, P13707)

Metabolites:
Arachidonyl-CoA; Coenzyme A; DG(18:1(11Z)/20:0/0:0); Dihydroxyacetone phosphate; Eicosanoyl-CoA; Glycerol 3-phosphate; Hydrogen Ion; LPA(18:1(11Z)/0:0); NAD; NADH; PA(18:1(11Z)/20:0); Phosphate; TG(18:1(11Z)/20:0/20:4(5Z,8Z,11Z,14Z)); Water; cis-Vaccenoyl-CoA

Pathway: De Novo Triacylglycerol Biosynthesis TG(18:1(11Z)/20:0/20:4(5Z,8Z,11Z,14Z)) (SMP0066225, PW067235)